One subsystem of SRR9222049.asm1 (Gibbons-Lab/2021_microbiome_course_data), a genome-scale metabolic model of an organism or community that the file does not name: 3 reactions and 2 genes.
The model file names no subsystems; reactions are grouped by the subsystem or pathway that their identifiers have in BiGG, VMH, KEGG or MetaCyc, so a group may be only a fragment of its pathway.

reaction | equation | compartment | EC | gene rule | PMID
Dihydrofolate reductase (NAD+) | 7,8-Dihydrofolate + H+ + NADH => NAD+ + 5,6,7,8-Tetrahydrofolate | cytosol | 1.5.1.3 | k141_13_25 | -
Glycine cleavage complex | S Aminomethyldihydrolipoylprotein CH6NS2X + 5,6,7,8-Tetrahydrofolate => Dihydrolipolprotein H2S2X + 5,10-Methylenetetrahydrofolate + Ammonium | cytosol | 2.1.2.10 | - | -
FGFT_1 | N1-(5-Phospho-D-ribosyl)glycinamide + H2O + 5,10-Methenyltetrahydrofolate => N2-Formyl-N1-(5-phospho-D-ribosyl)glycinamide + 2 H+ + 5,6,7,8-Tetrahydrofolate | cytosol | - | k141_38_17 | -

Genes: k141_13_25, k141_38_17

Subsystem: One carbon pool by folate